One subsystem of H. lacustris v0.0.1 (asaldivar93/haematococcus_lacustris), a genome-scale metabolic model of an organism or community that the file does not name: 14 reactions and 10 genes.

reaction | equation | compartment | EC | gene rule | PMID
arginine decarboxylase | L-Glutamate + H+ → 4-Aminobutanoate + CO2 | cytoplasm | 4.1.1.19 | KAJ9519564.1 | -
glutamate---ammonia ligase, cytosol | ATP + L-Glutamate + Ammonium → ADP + L-Glutamine + H+ + Phosphate | cytoplasm | - | KAJ9529801.1 | -
glutamine---tRNA ligase | ATP + L-Glutamine + tRNA(Gln) → AMP + L-Glutaminyl-tRNA(Gln) + Diphosphate | cytoplasm | - | KAJ9530328.1 | -
glutaminase | L-Glutamine + H2O → L-Glutamate + Ammonium | chloroplast | 1.4.1.13, 1.4.7.1, 3.5.1.2 | KAJ9528942.1 | -
arginine decarboxylase, chloroplast | L-Glutamate + H+ → 4-Aminobutanoate + CO2 | chloroplast | 4.1.1.15 | KAJ9519635.1 | -
glutathione-disulfide reductase | Oxidized glutathione + H+ + NADH → 2 Reduced glutathione + NAD+ | cytoplasm | 1.8.1.7 | KAJ9522483.1 | -
glutathione-disulfide reductase (NADP) | Oxidized glutathione + H+ + NADPH → 2 Reduced glutathione + NADP+ | cytoplasm | - | KAJ9522483.1 | -
glutathione-disulfide reductase (NADP), chloroplast | Oxidized glutathione + H+ + NADPH → 2 Reduced glutathione + NADP+ | chloroplast | 1.8.1.7 | KAJ9524588.1 | -
glutathione-disulfide reductase (NADP), mitochondria | Oxidized glutathione + H+ + NADPH → 2 Reduced glutathione + NADP+ | mitochondrion | - | KAJ9533852.1 | -
glutathione-disulfide reductase, chloroplast | Oxidized glutathione + H+ + NADH → 2 Reduced glutathione + NAD+ | chloroplast | 1.8.1.7 | KAJ9524588.1 | -
glutathione-disulfide reductase, mitochondria | Oxidized glutathione + H+ + NADH → 2 Reduced glutathione + NAD+ | mitochondrion | 1.8.1.7 | KAJ9533852.1 | -
glutamate synthase (ferrodoxin dependent) | 2-Oxoglutarate + 2 Reduced ferredoxin + L-Glutamine + 2 H+ → 2 Oxidized ferredoxin + 2 L-Glutamate | chloroplast | 1.4.7.1 | KAJ9532659.1 | -
glutamate---tRNA ligase | ATP + L-Glutamate + tRNA(Glu) → AMP + L-Glutamyl-tRNA(Glu) + Diphosphate | cytoplasm | - | KAJ9530328.1 | -
5-phosphoribosylamine:diphosphate phospho-alpha-D-ribosyltransferase, chloroplast | L-Glutamine + H2O + 5-Phospho-alpha-D-ribose 1-diphosphate → L-Glutamate + 2 H+ + Diphosphate + 5-Phospho-beta-D-ribosylamine | chloroplast | 2.4.2.14 | KAJ9512476.1 | -

Genes: KAJ9519564.1, KAJ9519635.1, KAJ9529801.1, KAJ9528942.1, KAJ9522483.1, KAJ9524588.1, KAJ9533852.1, KAJ9530328.1, KAJ9532659.1, KAJ9512476.1

Subsystem: G_Glutamate metabolism